Cardiolipin Biosynthesis CL(14:0/i-17:0/18:2(9Z,11Z)/24:0) (SMP0203832)

Organism: Homo sapiens
Category: Metabolic

Summary:
Cardiolipin (CL) is an important component of the inner mitochondrial membrane where it constitutes about 20% of the total lipid composition. It is essential for the optimal function of numerous enzymes that are involved in mitochondrial energy metabolism (Wikipedia). Cardiolipin biosynthesis occurs mainly in the mitochondria, but there also exists an alternative synthesis route for CDP-diacylglycerol that takes place in the endoplasmic reticulum. This second route may supplement this pathway. All membrane-localized enzymes are coloured dark green in the image. First, dihydroxyacetone phosphate (or glycerone phosphate) from glycolysis is used by the cytosolic enzyme glycerol-3-phosphate dehydrogenase [NAD(+)] to synthesize sn-glycerol 3-phosphate. Second, the mitochondrial outer membrane enzyme glycerol-3-phosphate acyltransferase esterifies an acyl-group to the sn-1 position of sn-glycerol 3-phosphate to form 1-acyl-sn-glycerol 3-phosphate (lysophosphatidic acid or LPA). Third, the enzyme 1-acyl-sn-glycerol-3-phosphate acyltransferase converts LPA into phosphatidic acid (PA or 1,2-diacyl-sn-glycerol 3-phosphate) by esterifying an acyl-group to the sn-2 position of the glycerol backbone. PA is then transferred to the inner mitochondrial membrane to continue cardiolipin synthesis. Fourth, magnesium-dependent phosphatidate cytidylyltransferase catalyzes the conversion of PA into CDP-diacylglycerol. Fifth, CDP-diacylglycerol--glycerol-3-phosphate 3-phosphatidyltransferase synthesizes phosphatidylglycerophosphate (PGP). Sixth, phosphatidylglycerophosphatase and protein-tyrosine phosphatase dephosphorylates PGP to form phosphatidylglycerol (PG). Last, cardiolipin synthase catalyzes the synthesis of cardiolipin by transferring a phosphatidyl group from a second CDP-diacylglycerol to PG. It requires a divalent metal cation cofactor.

References:
PMID 16678169, PMID 21173190, PMID 22409430, PMID 16460752, PMID 24549054, PMID 7772607, PMID 14702039, PMID 17974005